SRR9205772.asm1 (Gibbons-Lab/2021_microbiome_course_data): Pentose phosphate pathway
Organism: an organism or community that the file does not name
15 reactions and 17 genes.
The model file names no subsystems; reactions are grouped by the subsystem or pathway that their identifiers have in BiGG, VMH, KEGG or MetaCyc, so a group may be only a fragment of its pathway.

- D-Glucose 6-phosphate + NADP+ ⇌ 6-phospho-D-glucono-1,5-lactone + H+ + NADPH in the cytosol. Glucose 6-phosphate dehydrogenase (EC 1.1.1.363, 1.1.1.49), encoded by k141_122_120. Rhea 15841, 15842; KEGG R00835; MetaNetX MNXR99907.
- 6-phospho-D-glucono-1,5-lactone + H2O → 6-Phospho-D-gluconate + H+ in the cytosol. 6-phosphogluconolactonase (EC 3.1.1.31), encoded by k141_108_27 or k141_122_119 or k141_122_120 or k141_85_134. Rhea 12556, 12557; KEGG R02035; MetaNetX MNXR102539.
- 6-Phospho-D-gluconate → 2-Dehydro-3-deoxy-D-gluconate 6-phosphate + H2O in the cytosol. 6-phosphogluconate dehydratase (EC 4.2.1.12), encoded by k141_121_78. Rhea 17277, 17278; KEGG R02036; MetaNetX MNXR97898.
- 2-Dehydro-3-deoxy-D-gluconate 6-phosphate → Glyceraldehyde 3-phosphate + Pyruvate in the cytosol. 2-dehydro-3-deoxy-phosphogluconate aldolase (EC 4.1.2.14, 4.1.2.55), encoded by k141_115_29. Rhea 17089, 17090; KEGG R05605; MetaNetX MNXR97897.
- Glyceraldehyde 3-phosphate + Sedoheptulose 7-phosphate ⇌ D-Erythrose 4-phosphate + D-Fructose 6-phosphate in the cytosol. Transaldolase (EC 2.2.1.2), encoded by k141_42_71. Rhea 17053, 17054; KEGG R01827; MetaNetX MNXR104715.
- Sedoheptulose 1,7-bisphosphate ⇌ Dihydroxyacetone phosphate + D-Erythrose 4-phosphate in the cytosol. Sedoheptulose 1,7-bisphosphate D-glyceraldehyde-3-phosphate-lyase (EC 4.1.2.13), encoded by k141_77_2. Rhea 30167, 30168; KEGG R01829; MetaNetX MNXR99461.
- D-Erythrose 4-phosphate + D-Xylulose 5-phosphate ⇌ D-Fructose 6-phosphate + Glyceraldehyde 3-phosphate in the cytosol. Transketolase (EC 2.2.1.1), encoded by k141_122_199. Rhea 27626, 27627; KEGG R01830; MetaNetX MNXR104869.
- Alpha-D-Ribose 5-phosphate + D-Xylulose 5-phosphate ⇌ Glyceraldehyde 3-phosphate + Sedoheptulose 7-phosphate in the cytosol. Transketolase (EC 2.2.1.1), encoded by k141_122_199. MetaNetX MNXR104868.
- ATP + Sedoheptulose 7-phosphate → ADP + H+ + Sedoheptulose 1,7-bisphosphate in the cytosol. Phosphofructokinase (s7p) (EC 2.7.1.11), encoded by k141_121_94 or k141_34_131. Rhea 31443, 31444; KEGG R01843; MetaNetX MNXR102510.
- H2O + Sedoheptulose 1,7-bisphosphate → Phosphate + Sedoheptulose 7-phosphate in the cytosol. Sedoheptulose-bisphosphatase (EC 3.1.3.11, 3.1.3.37), encoded by k141_122_127. Rhea 17461, 17462; KEGG R01845; MetaNetX MNXR104279.
- 6-Phospho-D-gluconate + NADP+ → CO2 + NADPH + D-Ribulose 5-phosphate in the cytosol. Phosphogluconate dehydrogenase (EC 1.1.1.351, 1.1.1.44), encoded by k141_122_121. Rhea 10116, 10117; KEGG R01528; MetaNetX MNXR100389.
- D-Ribulose 5-phosphate ⇌ D-Xylulose 5-phosphate in the cytosol. Ribulose 5-phosphate 3-epimerase (EC 5.1.3.1), encoded by k141_17_96. Rhea 13677, 13678; KEGG R01529; MetaNetX MNXR104083.
- Alpha-D-Ribose 5-phosphate ⇌ D-Ribulose 5-phosphate in the cytosol. Ribose-5-phosphate isomerase (EC 5.3.1.6), encoded by k141_122_200 or k141_43_43. MetaNetX MNXR104084.
- D-Glucose 6-phosphate ⇌ Beta D glucose 6 phosphate in the cytosol. Glucose 6 phosphate isomerase (EC 5.1.3.15, 5.3.1.9), encoded by k141_121_40. MetaNetX MNXR99909.
- Beta D glucose 6 phosphate + NADP+ → 6-phospho-D-glucono-1,5-lactone + H+ + NADPH in the cytosol. Beta-D-Glucose-6-phosphate NADP+ 1-oxoreductase (EC 1.1.1.363, 1.1.1.49), encoded by k141_122_120. KEGG R02736; MetaNetX MNXR99903.